AGORA2 Acinetobacter baumannii AB 2007 16 25 01 7: NAD metabolism
Organism: Acinetobacter baumannii AB 2007 16 25 01 7
19 reactions and 19 genes.

reaction | equation | compartment | EC | gene rule | PMID
L-aspartate oxidase | L-aspartate + H2O + O2 => Hydrogen peroxide + Ammonium + Oxaloacetate | cytosol | 1.4.3.16 | B749_RS0103430 | -
L-aspartate oxidase | L-aspartate + Fumarate => H+ + Iminoaspartate + Succinate | cytosol | 1.4.3.16 | - | -
quinolinate synthase | Dihydroxyacetone phosphate + Iminoaspartate => 2 H2O + phosphate + quinolinate(2-) | cytosol | 4.1.99.- | 1221253.3.2002.peg | -
Nicotinate-Nucleotide Diphosphorylase (Carboxylating) | 2 H+ + 5-Phospho-alpha-D-ribose 1-diphosphate + quinolinate(2-) => CO2 + Nicotinate D-ribonucleotide + Diphosphate | cytosol | 2.4.2.19 | 1221253.3.414.peg | -
Nicotinate-Nucleotide Adenylyltransferase | ATP + H+ + Nicotinate D-ribonucleotide => Deamino-NAD+ + Diphosphate | cytosol | 2.7.7.1, 2.7.7.18 | 1221253.3.644_6.peg | -
NAD synthase (nh3) | ATP + Deamino-NAD+ + Ammonium => AMP + H+ + NAD+ + Diphosphate | cytosol | 6.3.1.5, 6.3.5.1 | 1221253.3.1332.peg | -
NAD Synthase (Glutamine-Hydrolysing) | ATP + Deamino-NAD+ + L-glutamine + H2O => AMP + L-glutamate + H+ + NAD+ + Diphosphate | cytosol | 6.3.5.1 | B749_RS0106840 | -
Nicotinate-nucleotide dimethylbenzimidazole phosphoribosyltransferase | 5,6-Dimethylbenzimidazole + Nicotinate D-ribonucleotide => N1-(5-Phospho-alpha-D-ribosyl)-5,6-dimethylbenzimidazole + H+ + Nicotinate | cytosol | 2.4.2.21 | B749_RS0115060 | -
NAPRTase | H+ + Nicotinate + 5-Phospho-alpha-D-ribose 1-diphosphate => Nicotinate D-ribonucleotide + Diphosphate | cytosol | 2.4.2.11 | B749_RS0111405 | -
Nicotinate D-Ribonucleotide Phosphohydrolase | H2O + Nicotinate D-ribonucleotide => Nicotinate D-ribonucleoside + phosphate | cytosol | 3.1.3.-, 3.1.3.5 | B749_RS0115605 | -
nucleotide phosphatase | H+ + Nicotinate + alpha-D-Ribose 1-phosphate <=> Nicotinate D-ribonucleoside + phosphate | cytosol | 2.4.2.1 | B749_RS0111600 | -
L-aspartate oxidase | L-aspartate + O2 => Hydrogen peroxide + H+ + Iminoaspartate | cytosol | 1.4.3.16 | 1221253.3.664.peg | -
NAD Kinase | ATP + NAD+ => ADP + H+ + NADP+ | cytosol | 2.7.1.23 | B749_RS0102580 | -
NAD kinase (dTTP) | dTTP + NAD+ => dTDP + H+ + NADP+ | cytosol | 2.7.1.23 | B749_RS0102580 | -
Purine-Nucleoside Phosphorylase | phosphate + N-Ribosylnicotinamide <=> H+ + Nicotinamide + alpha-D-Ribose 1-phosphate | cytosol | 2.4.2.-, 2.4.2.1 | B749_RS0111600 | -
Nicotinamide Ribotide (NMN) Synthetase | H+ + Nicotinamide + 5-Phospho-alpha-D-ribose 1-diphosphate => NMN + Diphosphate | cytosol | 2.4.2.12 | B749_RS0109410 | -
nicotinamide-nucleotide adenylyltransferase | ATP + H+ + NMN => NAD+ + Diphosphate | cytosol | 2.7.7.1, 2.7.7.18 | B749_RS0103335 | -
nicotinamidase | H2O + Nicotinamide => Nicotinate + Ammonium | cytosol | 3.5.1.19 | B749_RS0111615 | -
NAD(P) transhydrogenase (B-specific) | NAD+ + NADPH <=> NADH + NADP+ | cytosol | 1.6.1.1 | B749_RS0114555 or (B749_RS0105220 or B749_RS0105215) or B749_RS0105225 | -